# Phosphatidylcholine Biosynthesis PC(20:4(8Z,11Z,14Z,17Z)/15:0) (SMP0166576, PW168245)

Organism: Rattus norvegicus
Category: Metabolite Pathway / Metabolic
Propagated by homology from PW015610

## Description
Phosphatidylcholines (PC) are a class of phospholipids that incorporate a phosphocholine headgroup into a diacylglycerol backbone. They are the most abundant phospholipid in eukaryotic cell membranes and has both structural and signalling roles. In eukaryotes, there exist two phosphatidylcholine biosynthesis pathways: the Kennedy pathway and the methylation pathway. The Kennedy pathway begins with the direct phosphorylation of free choline into phosphocholine followed by conversion into CDP-choline and subsequently phosphatidylcholine. It is the major synthesis route in animals. The methylation pathway involves the 3 successive methylations of phosphatidylethanolamine to form phosphatidylcholine. The first reaction of the Kennedy pathway involves the cytosol-localized enzyme choline/ethanolamine kinase catalyzing the conversion of choline into phosphocholine. Second, choline-phosphate cytidylyltransferase, localized to the endoplasmic reticulum membrane, catalyzes the conversion of phosphocholine to CDP-choline. Last, choline/ethanolaminephosphotransferase catalyzes phosphatidylcholine biosynthesis from CDP-choline. It requires either magnesium or manganese ions as cofactors. A parallel Kennedy pathway forms phosphatidylethanolamine from ethanolamine - the only difference being a different enzyme, ethanolamine-phosphate cytidylyltransferase, catalyzing the second step. Phosphatidylethanolamine is also synthesized from phosphatidylserine in the mitochondrial membrane by phosphatidylserine decarboxylase. Phosphatidylethanolamine funnels into the methylation pathway in which phosphatidylethanolamine N-methyltransferase (PEMT) then catalyzes three sequential N-methylation steps to convert phosphatidylethanolamine to phosphatidylcholine. PEMT uses S-adenosyl-L-methionine as a methyl donor.

## Proteins
Ethanolamine-phosphate cytidylyltransferase (Pcyt2, Q6AZ30); Ethanolamine-phosphate cytidylyltransferase (Pcyt2, O88637); Phosphatidylethanolamine N-methyltransferase (Pemt, Q08388); Phosphatidylethanolamine N-methyltransferase (Pemt, Q5BK89); Choline-phosphate cytidylyltransferase; Choline/ethanolamine kinase; Choline/EthanolaminePhosphoTransferase

## Genes in the diagram
Pcyt1b, Etnk2, Selenoi, Pisd

## Metabolites
Adenosine diphosphate; Adenosine triphosphate; Carbon dioxide; CDP-Choline; CDP-ethanolamine; Choline; Cytidine monophosphate; Cytidine triphosphate; DG(20:4(8Z,11Z,14Z,17Z)/15:0/0:0); Ethanolamine; Hydrogen Ion; O-Phosphoethanolamine; PC(20:4(8Z,11Z,14Z,17Z)/15:0); PE(20:4(8Z,11Z,14Z,17Z)/15:0); PE-NMe(20:4(8Z,11Z,14Z,17Z)/15:0); PE-NMe2(20:4(8Z,11Z,14Z,17Z)/15:0); Phosphorylcholine; PS(20:4(8Z,11Z,14Z,17Z)/15:0); Pyrophosphate; S-Adenosylhomocysteine; S-Adenosylmethionine

## Reactions among these elements
1. Ethanolamine + Adenosine triphosphate => O-Phosphoethanolamine + Adenosine diphosphate + Hydrogen Ion; enzyme: Choline/ethanolamine kinase (Chka)
2. Cytidine triphosphate + O-Phosphoethanolamine => Pyrophosphate + CDP-ethanolamine; enzyme: Ethanolamine-phosphate cytidylyltransferase (Pcyt2)
3. CDP-ethanolamine + DG(20:4(8Z,11Z,14Z,17Z)/15:0/0:0) => Cytidine monophosphate + PE(20:4(8Z,11Z,14Z,17Z)/15:0); enzyme: Choline/ethanolaminephosphotransferase
4. S-Adenosylmethionine + PE(20:4(8Z,11Z,14Z,17Z)/15:0) => S-Adenosylhomocysteine + PE-NMe(20:4(8Z,11Z,14Z,17Z)/15:0); enzyme: Phosphatidylethanolamine N-methyltransferase
5. PE-NMe(20:4(8Z,11Z,14Z,17Z)/15:0) + S-Adenosylmethionine => PE-NMe2(20:4(8Z,11Z,14Z,17Z)/15:0) + S-Adenosylhomocysteine; enzyme: Phosphatidylethanolamine N-methyltransferase
6. S-Adenosylmethionine + PE-NMe2(20:4(8Z,11Z,14Z,17Z)/15:0) => S-Adenosylhomocysteine + PC(20:4(8Z,11Z,14Z,17Z)/15:0); enzyme: Phosphatidylethanolamine N-methyltransferase
7. Choline + Adenosine triphosphate => Phosphorylcholine + Adenosine diphosphate; enzyme: Choline/ethanolamine kinase (Chka)
8. Phosphorylcholine + Cytidine triphosphate + Hydrogen Ion => CDP-Choline + Pyrophosphate; enzyme: Choline-phosphate cytidylyltransferase (Pcyt1a)
9. CDP-Choline + DG(20:4(8Z,11Z,14Z,17Z)/15:0/0:0) => Cytidine monophosphate + Hydrogen Ion + PC(20:4(8Z,11Z,14Z,17Z)/15:0); enzyme: Choline/ethanolaminephosphotransferase
10. Phosphorylcholine => CDP-Choline; enzyme: Choline-phosphate cytidylyltransferase A (Pcyt2)
11. PS(20:4(8Z,11Z,14Z,17Z)/15:0) => PE(20:4(8Z,11Z,14Z,17Z)/15:0) + Carbon dioxide; enzyme: Phosphatidylserine decarboxylase

## References
PMID 10493918, PMID 15489334, PMID 22673903, PMID 15057822, PMID 15632090